Organism: Bos taurus
Category: Metabolite Pathway / Metabolic
Propagated by homology from SMP0040626

## Reactions among these elements
1. Dihydroxyacetone phosphate + NADH => Glycerol 3-phosphate + NAD; enzyme: Glycerol-3-phosphate dehydrogenase [NAD(+)], cytoplasmic (GPD1)
2. Isoeicosanoyl-CoA + Glycerol 3-phosphate => Coenzyme A + LysoPA(i-20:0/0:0); enzyme: Glycerol-3-phosphate acyltransferase (GNPAT)
3. LysoPA(i-20:0/0:0) + Isoheneicosanoyl-CoA => Coenzyme A + PA(i-20:0/i-21:0); enzyme: 1-Acyl-sn-glycerol-3-phosphate acyltransferase (AGPAT1)
4. PA(i-20:0/i-21:0) + Water => DG(i-20:0/i-21:0/0:0) + Phosphate; enzyme: Phosphatidate phosphatase

## Proteins
Glycerol-3-phosphate dehydrogenase [NAD(+)], cytoplasmic (GPD1, Q5EA88)

## Metabolites
Coenzyme A; DG(i-20:0/i-21:0/0:0); Dihydroxyacetone phosphate; Glycerol 3-phosphate; Hydrogen Ion; Isoeicosanoyl-CoA; Isoheneicosanoyl-CoA; LysoPA(i-20:0/0:0); NAD; NADH; PA(i-20:0/i-21:0); Phosphate; TG(i-20:0/i-21:0/16:0); Water

## Description
A triglyceride (TG, triacylglycerol, TAG, or triacylglyceride) is an ester derived from glycerol and three fatty acids. Triglycerides are the main constituents of body fat in humans and other animals, as well as vegetable fat. They are also present in the blood to enable the bidirectional transference of adipose fat and blood glucose from the liver, and are a major component of human skin oils. (Wikipedia) De novo biosynthesis of triglycerides is also known as the phosphatidic acid pathway, and it is mainly associated with the liver and adipose tissue. All membrane-localized enzymes are coloured dark green in the image. First, dihydroxyacetone phosphate (or glycerone phosphate) from glycolysis is used by the cytosolic enzyme glycerol-3-phosphate dehydrogenase [NAD(+)] to synthesize sn-glycerol 3-phosphate. Second, the mitochondrial outer membrane enzyme glycerol-3-phosphate acyltransferase esterifies an acyl-group to the sn-1 position of sn-glycerol 3-phosphate to form 1-acyl-sn-glycerol 3-phosphate (lysophosphatidic acid or LPA). The next three steps are localized to the endoplasmic reticulum membrane. The enzyme 1-acyl-sn-glycerol-3-phosphate acyltransferase converts LPA into phosphatidic acid (1,2-diacyl-sn-glycerol 3-phosphate) by esterifying an acyl-group to the sn-2 position of the glycerol backbone. Next, magnesium-dependent phosphatidate phosphatase catalyzes the conversion of phosphatidic acid into diacylglycerol. Last, the enzyme diacylglycerol O-acyltransferase synthesizes triacylglycerol from diacylglycerol and a fatty acyl-CoA.

## References
PMID 16305752, PMID 16276094, PMID 11860120, PMID 19393038, PMID 11827942, PMID 12077321

Pathway: De Novo Triacylglycerol Biosynthesis TG(i-20:0/i-21:0/16:0) (SMP0164302)